One subsystem of Path2Models BMID000000141948, a genome-scale metabolic model of Methylovorus sp. (strain SIP3-4): 11 reactions and 24 genes.
The model assigns no subsystems; reactions are grouped by the KEGG pathway of their KEGG reaction, so a group may be only a fragment of its pathway. Arrows are two-way because the pipeline did not curate directions.

reaction | equation | compartment | EC | gene rule | PMID
1-(5-phospho-D-ribosyl)-ATP:diphosphate phospho-alpha-D-ribosyl-transferase | ATP + 5-phosphoribosyl diphosphate <-> diphosphate(3-) + 1-(5-phospho-D-ribosyl)-ATP | intracellular | 2.4.2.17 | Msip34_0265 or Msip34_1687 or MetaCyc_GHXQ_274_MONOMER | -
Phosphoribosyl-ATP pyrophosphohydrolase | H(+) + diphosphate(3-) + 1-(5-phosphoribosyl)-5'-AMP <-> 1-(5-phospho-D-ribosyl)-ATP + H2O | intracellular | 3.6.1.31 | Msip34_0274 or MetaCyc_GHXQ_283_MONOMER | -
5-Amino-2-oxopentanoate:2-oxoglutarate aminotransferase | 3-(imidazol-4-yl)-2-oxopropyl phosphate(2-) + L-glutamate <-> L-histidinol phosphate(1-) + 2-oxoglutarate | intracellular | 2.6.1.9 | Msip34_0267 or Msip34_1531 or MetaCyc_GHXQ_276_MONOMER or MetaCyc_GHXQ_1571_MONOMER | -
L-Histidinol-phosphate phosphohydrolase | L-histidinol(1+) + phosphate <-> L-histidinol phosphate(1-) + H2O | intracellular | 3.1.3.15 | MetaCyc_GHXQ_278_MONOMER | -
D-erythro-1-(Imidazol-4-yl)glycerol 3-phosphate hydro-lyase | 3-(imidazol-4-yl)-2-oxopropyl phosphate(2-) + H2O <-> D-erythro-1-(imidazol-4-yl)glycerol 3-phosphate(2-) | intracellular | 4.2.1.19 | Msip34_0269 or MetaCyc_GHXQ_278_MONOMER | -
R04558 | H(+) + D-erythro-1-(imidazol-4-yl)glycerol 3-phosphate(2-) + 5-amino-1-(5-phospho-D-ribosyl)imidazole-4-carboxamide(2-) + L-glutamate <-> 5-[(5-phospho-1-deoxy-D-ribulos-1-ylimino)methylamino]-1-(5-phospho-D-ribosyl)imidazole-4-carboxamide + L-glutamine zwitterion | intracellular | 2.4.2.-, 4.1.3.- | Msip34_0272 or Msip34_0270 or MetaCyc_GHXQ_279_MONOMER | -
N-(5'-Phospho-D-ribosylformimino)-5-amino-1- (5''-phospho-D-ribosyl)-4-imidazolecarboxamide ketol-isomerase | 1-(5-phospho-D-ribosyl)-5-[(5-phospho-D-ribosylamino)methylideneamino]imidazole-4-carboxamide(4-) <-> 5-[(5-phospho-1-deoxy-D-ribulos-1-ylimino)methylamino]-1-(5-phospho-D-ribosyl)imidazole-4-carboxamide | intracellular | 5.3.1.16 | Msip34_0271 or Msip34_1494 or MetaCyc_GHXQ_280_MONOMER | -
1-(5-phospho-D-ribosyl)-AMP 1,6-hydrolase | 1-(5-phospho-D-ribosyl)-5-[(5-phospho-D-ribosylamino)methylideneamino]imidazole-4-carboxamide(4-) <-> 1-(5-phosphoribosyl)-5'-AMP + H2O | intracellular | 3.5.4.19 | Msip34_0273 or MetaCyc_GHXQ_282_MONOMER | -
Imidazole acetaldehyde:NAD+ oxidoreductase | 2 H(+) + NADH(2-) + imidazole-4-acetate <-> imidazole-4-acetaldehyde + H2O + NAD(+) | intracellular | 1.2.1.3 | Msip34_1176 or MetaCyc_GHXQ_1350_MONOMER or MetaCyc_GHXQ_1207_MONOMER | -
L-histidinal:NAD+ oxidoreductase | H2O + L-histidinal + NAD(+) <-> 2 H(+) + NADH(2-) + L-histidine zwitterion | intracellular | 1.1.1.23 | Msip34_0266 or MetaCyc_GHXQ_275_MONOMER | -
L-Histidinol:NAD+ oxidoreductase | H(+) + NADH(2-) + L-histidinal <-> L-histidinol(1+) + NAD(+) | intracellular | 1.1.1.23 | Msip34_0266 or MetaCyc_GHXQ_275_MONOMER | -

Genes: Msip34_1176, MetaCyc_GHXQ_1350_MONOMER, MetaCyc_GHXQ_1207_MONOMER, Msip34_0265, Msip34_1687, MetaCyc_GHXQ_274_MONOMER, Msip34_0266, MetaCyc_GHXQ_275_MONOMER, Msip34_0267, Msip34_1531, MetaCyc_GHXQ_276_MONOMER, MetaCyc_GHXQ_1571_MONOMER, Msip34_0269, MetaCyc_GHXQ_278_MONOMER, Msip34_0271, Msip34_1494, MetaCyc_GHXQ_280_MONOMER, Msip34_0273, MetaCyc_GHXQ_282_MONOMER, Msip34_0274, MetaCyc_GHXQ_283_MONOMER, Msip34_0272, Msip34_0270, MetaCyc_GHXQ_279_MONOMER

Subsystem: Histidine metabolism